Lactobacillus crispatus SJ-3C-US (Tjmoutinho/Lactobacillus): Tryptophan metabolism
Organism: Lactobacillus crispatus
5 reactions and 2 genes.
The model file names no subsystems; reactions are grouped by the subsystem or pathway that their identifiers have in BiGG, VMH, KEGG or MetaCyc, so a group may be only a fragment of its pathway.

- CO2 + 5-Hydroxykynurenamine ⇌ H+ + 5-Hydroxykynurenine in the cytosol. 5-Hydroxykynurenamine decarboxy-lyase (EC 4.1.1.28), encoded by 575598_._3_._peg_._1964.
- L-Tryptophan + H+ → CO2 + Tryptamine in the cytosol. L-Tryptophan decarboxy-lyase (EC 4.1.1.105, 4.1.1.28), encoded by 575598_._3_._peg_._1964.
- H2O + NADP + 5-(2'-Formylethyl)-4,6-dihydroxypicolinate ⇌ NADPH + 2 H+ + 5-(2'-Carboxyethyl)-4,6-dihydroxypicolinate in the cytosol. rxn03366 (EC 1.2.1.-), encoded by 575598_._3_._peg_._691.
- H2O + NAD + 5-(2'-Formylethyl)-4,6-dihydroxypicolinate ⇌ NADH + 2 H+ + 5-(2'-Carboxyethyl)-4,6-dihydroxypicolinate in the cytosol. rxn03365 (EC 1.2.1.-), encoded by 575598_._3_._peg_._691.
- H+ + 5-Hydroxy-L-tryptophan ⇌ CO2 + Serotonin in the cytosol. 5-Hydroxy-L-tryptophan decarboxy-lyase (EC 4.1.1.28), encoded by 575598_._3_._peg_._1964.

Genes: 575598_._3_._peg_._1964, 575598_._3_._peg_._691